Organism: Homo sapiens
Category: Metabolic

## Summary
A triglyceride (TG, triacylglycerol, TAG, or triacylglyceride) is an ester derived from glycerol and three fatty acids. Triglycerides are the main constituents of body fat in humans and other animals, as well as vegetable fat. They are also present in the blood to enable the bidirectional transference of adipose fat and blood glucose from the liver, and are a major component of human skin oils. (Wikipedia) De novo biosynthesis of triglycerides is also known as the phosphatidic acid pathway, and it is mainly associated with the liver and adipose tissue. All membrane-localized enzymes are coloured dark green in the image. First, dihydroxyacetone phosphate (or glycerone phosphate) from glycolysis is used by the cytosolic enzyme glycerol-3-phosphate dehydrogenase [NAD(+)] to synthesize sn-glycerol 3-phosphate. Second, the mitochondrial outer membrane enzyme glycerol-3-phosphate acyltransferase esterifies an acyl-group to the sn-1 position of sn-glycerol 3-phosphate to form 1-acyl-sn-glycerol 3-phosphate (lysophosphatidic acid or LPA). The next three steps are localized to the endoplasmic reticulum membrane. The enzyme 1-acyl-sn-glycerol-3-phosphate acyltransferase converts LPA into phosphatidic acid (1,2-diacyl-sn-glycerol 3-phosphate) by esterifying an acyl-group to the sn-2 position of the glycerol backbone. Next, magnesium-dependent phosphatidate phosphatase catalyzes the conversion of phosphatidic acid into diacylglycerol. Last, the enzyme diacylglycerol O-acyltransferase synthesizes triacylglycerol from diacylglycerol and a fatty acyl-CoA.

## Proteins
Glycerol-3-phosphate acyltransferase 1, mitochondrial (GPAM, Q9HCL2); Glycerol-3-phosphate dehydrogenase [NAD(+)], cytoplasmic (GPD1, P21695); 1-acyl-sn-glycerol-3-phosphate acyltransferase alpha (AGPAT1, Q99943); Diacylglycerol O-acyltransferase 1 (DGAT1, O75907); Phosphatidate phosphatase LPIN1 (LPIN1, Q14693)

## Metabolites
Anteisopentacosanoyl-CoA; Coenzyme A; DG(a-25:0/22:0/0:0); Dihydroxyacetone phosphate; Docosanoyl-CoA; Glycerol 3-phosphate; Hydrogen Ion; Isohexadecanoyl-CoA; LPA(a-25:0/0:0); NAD; NADH; PA(a-25:0/22:0); Phosphate; TG(a-25:0/22:0/i-16:0); Water

## Reactions and transport
1. NADH + Dihydroxyacetone phosphate + Hydrogen Ion => NAD + Glycerol 3-phosphate; catalyst: Glycerol-3-phosphate dehydrogenase [NAD(+)], cytoplasmic (GPD1)
2. Anteisopentacosanoyl-CoA + Glycerol 3-phosphate => Coenzyme A + LPA(a-25:0/0:0); catalyst: Glycerol-3-phosphate acyltransferase 1, mitochondrial (GPAM)
3. LPA(a-25:0/0:0) + Docosanoyl-CoA => Coenzyme A + PA(a-25:0/22:0); catalyst: 1-acyl-sn-glycerol-3-phosphate acyltransferase alpha (AGPAT1)
4. Water + PA(a-25:0/22:0) => Phosphate + DG(a-25:0/22:0/0:0); catalyst: Phosphatidate phosphatase LPIN1 (LPIN1)
5. Isohexadecanoyl-CoA + DG(a-25:0/22:0/0:0) => Coenzyme A + TG(a-25:0/22:0/i-16:0); catalyst: Diacylglycerol O-acyltransferase 1 (DGAT1)

## Linked pathways
Glycolysis via Dihydroxyacetone phosphate

## References
PMID 18238778, PMID 21873652, PMID 16214399, PMID 8944226, PMID 24549054, PMID 7772607, PMID 14702039, PMID 17974005

Pathway: De Novo Triacylglycerol Biosynthesis TG(a-25:0/22:0/i-16:0) (SMP0039075, PW039979)